iECSF_1327 (pascalaldo/bigg_models_data): Cofactor and Prosthetic Group Biosynthesis (part 1 of 2)
Organism: an organism or community that the file does not name
228 reactions and 180 genes.

1. acyl-carrier protein synthase (ACPS1), EC 2.7.8.7
   apoprotein + Coenzyme A → H+ + Adenosine 3',5'-bisphosphate + acyl carrier protein  (cytosol)
   Genes: ECSF_3294 or ECSF_2402

2. 4-amino-4-deoxychorismate synthase (ADCS), EC 2.6.1.85
   chorismate + L-Glutamine → 4-amino-4-deoxychorismate + L-Glutamate  (cytosol)
   Genes: ECSF_3187 and ECSF_1668

3. 4-aminobenzoate synthase (ADCL), EC 4.1.3.38
   4-amino-4-deoxychorismate → Pyruvate + H+ + 4-Aminobenzoate  (cytosol)
   Genes: ECSF_0995

4. dihydropteroate synthase (DHPS2), EC 2.5.1.15
   6-hydroxymethyl-dihydropterin pyrophosphate + 4-Aminobenzoate → Dihydropteroate + Diphosphate  (cytosol)
   Genes: ECSF_3009

5. dihydrofolate synthase (DHFS), EC 6.3.2.12, 6.3.2.17
   L-Glutamate + Dihydropteroate + ATP → ADP + H+ + Phosphate + 7,8-Dihydrofolate  (cytosol)
   Genes: ECSF_2192

6. dihydrofolate reductase (DHFR), EC 1.5.1.3
   Nicotinamide adenine dinucleotide phosphate - reduced + 7,8-Dihydrofolate + H+ ⇌ Nicotinamide adenine dinucleotide phosphate + 5,6,7,8-Tetrahydrofolate  (cytosol)
   Genes: ECSF_1467 or ECSF_0053

7. 1-deoxy-D-xylulose 5-phosphate synthase (DXPS), EC 2.2.1.7
   Pyruvate + Glyceraldehyde 3-phosphate + H+ → CO2 + 1-deoxy-D-xylulose 5-phosphate  (cytosol)
   Genes: ECSF_0380

8. 1-deoxy-D-xylulose reductoisomerase (DXPRIi), EC 1.1.1.267
   Nicotinamide adenine dinucleotide phosphate - reduced + 1-deoxy-D-xylulose 5-phosphate + H+ → 2-C-methyl-D-erythritol 4-phosphate + Nicotinamide adenine dinucleotide phosphate  (cytosol)
   Genes: ECSF_0188

9. 2-C-methyl-D-erythritol 4-phosphate cytidylyltransferase (MEPCT), EC 2.7.7.60
   2-C-methyl-D-erythritol 4-phosphate + CTP + H+ → Diphosphate + 4-(cytidine 5'-diphospho)-2-C-methyl-D-erythritol  (cytosol)
   Genes: ECSF_2543

10. 4-(cytidine 5'-diphospho)-2-C-methyl-D-erythritol kinase (CDPMEK), EC 2.7.1.148
   4-(cytidine 5'-diphospho)-2-C-methyl-D-erythritol + ATP → 2-phospho-4-(cytidine 5'-diphospho)-2-C-methyl-D-erythritol + ADP + H+  (cytosol)
   Genes: ECSF_1184

11. 2-C-methyl-D-erythritol 2,4-cyclodiphosphate synthase (MECDPS), EC 4.6.1.12
   2-phospho-4-(cytidine 5'-diphospho)-2-C-methyl-D-erythritol → 2-C-methyl-D-erythritol 2,4-cyclodiphosphate + CMP  (cytosol)
   Genes: ECSF_2542

12. 2C-methyl-D-erythritol 2,4 cyclodiphosphate dehydratase (MECDPDH5)
   H+ + 2 Flavodoxin reduced + 2-C-methyl-D-erythritol 2,4-cyclodiphosphate → H2O + 1-hydroxy-2-methyl-2-(E)-butenyl 4-diphosphate + 2 flavodoxin semi oxidized  (cytosol)
   Genes: (ECSF_2690 and ECSF_2359) or (ECSF_0622 and ECSF_2359)

13. 1-hydroxy-2-methyl-2-(E)-butenyl 4-diphosphate reductase (dmpp) (DMPPS), EC 1.17.1.2
   Nicotinamide adenine dinucleotide - reduced + H+ + 1-hydroxy-2-methyl-2-(E)-butenyl 4-diphosphate → H2O + Nicotinamide adenine dinucleotide + Dimethylallyl diphosphate  (cytosol)
   Genes: ECSF_0030

14. dimethylallyltranstransferase (DMATT), EC 2.5.1.1
   Isopentenyl diphosphate + Dimethylallyl diphosphate → Geranyl diphosphate + Diphosphate  (cytosol)
   Genes: ECSF_0381

15. geranyltranstransferase (GRTT), EC 2.5.1.10
   Geranyl diphosphate + Isopentenyl diphosphate → Diphosphate + Farnesyl diphosphate  (cytosol)
   Genes: ECSF_0381

16. Heme O synthase (HEMEOS), EC 2.5.1.-
   H2O + Protoheme + Farnesyl diphosphate → Heme O + Diphosphate  (cytosol)
   Genes: ECSF_0388

17. Octaprenyl pyrophosphate synthase (OCTDPS), EC 2.5.1.90
   5 Isopentenyl diphosphate + Farnesyl diphosphate → 5 Diphosphate + all-trans-Octaprenyl diphosphate  (cytosol)
   Genes: ECSF_3019

18. 1,4-dihydroxy-2-naphthoate octaprenyltransferase (DHNAOT4), EC 2.5.1.74
   1,4-Dihydroxy-2-naphthoate + H+ + all-trans-Octaprenyl diphosphate → CO2 + Diphosphate + 2-Demethylmenaquinol 8  (cytosol)
   Genes: ECSF_3790

19. S-adenosylmethione:2-demthylmenaquinole methyltransferase (menaquinone 8) (AMMQLT8), EC 2.1.1.163
   S-Adenosyl-L-methionine + 2-Demethylmenaquinol 8 → S-Adenosyl-L-homocysteine + H+ + Menaquinol 8  (cytosol)
   Genes: ECSF_3692

20. Hydroxybenzoate octaprenyltransferase (HBZOPT), EC 2.5.1.39
   4-Hydroxybenzoate + all-trans-Octaprenyl diphosphate → Diphosphate + 3-Octaprenyl-4-hydroxybenzoate  (cytosol)
   Genes: ECSF_3896

21. Octaprenyl-hydroxybenzoate decarboxylase (OPHBDC), EC 4.1.1.98
   H+ + 3-Octaprenyl-4-hydroxybenzoate → CO2 + 2-Octaprenylphenol  (cytosol)
   Genes: ECSF_3700 and ECSF_2187

22. 2-Octaprenylphenol hydroxylase (OPHHX)
   0.5 O2 + 2-Octaprenylphenol → 2-Octaprenyl-6-hydroxyphenol  (cytosol)
   Genes: ECSF_3694

23. 2-octaprenyl-6-hydroxyphenol methylase (OHPHM), EC 2.1.1.222
   S-Adenosyl-L-methionine + 2-Octaprenyl-6-hydroxyphenol → 2-Octaprenyl-6-methoxyphenol + S-Adenosyl-L-homocysteine + H+  (cytosol)
   Genes: ECSF_2113

24. 2-octaprenyl-6-methoxyphenol hydroxylase (OMPHHX)
   0.5 O2 + 2-Octaprenyl-6-methoxyphenol → 2-Octaprenyl-6-methoxy-1,4-benzoquinol  (cytosol)
   Genes: ECSF_2701

25. 2-Octaprenyl-6-methoxy-benzoquinol methylase (OMBZLM), EC 2.1.1.201
   S-Adenosyl-L-methionine + 2-Octaprenyl-6-methoxy-1,4-benzoquinol → S-Adenosyl-L-homocysteine + 2-Octaprenyl-3-methyl-6-methoxy- 1,4-benzoquinol + H+  (cytosol)
   Genes: ECSF_3692

26. 2-Octaprenyl-3-methyl-6-methoxy-1,4-benzoquinol hydroxylase (OMMBLHX)
   2-Octaprenyl-3-methyl-6-methoxy- 1,4-benzoquinol + 0.5 O2 → 2-Octaprenyl-3-methyl-5-hydroxy-6-methoxy-1,4-benzoquinol  (cytosol)
   Genes: ECSF_0600

27. 3-Dimethylubiquinonol 3-methyltransferase (DMQMT), EC 2.1.1.64
   2-Octaprenyl-3-methyl-5-hydroxy-6-methoxy-1,4-benzoquinol + S-Adenosyl-L-methionine → S-Adenosyl-L-homocysteine + H+ + Ubiquinol-8  (cytosol)
   Genes: ECSF_2113

28. 2-Octaprenyl-3-methyl-6-methoxy-1,4-benzoquinol hydroxylase (anaerobic) (OMMBLHX3)
   3 H2O + 2-Octaprenyl-3-methyl-6-methoxy- 1,4-benzoquinol + 2 ATP + Nicotinamide adenine dinucleotide → 2-Octaprenyl-3-methyl-5-hydroxy-6-methoxy-1,4-benzoquinol + 2 ADP + 2 Phosphate + Nicotinamide adenine dinucleotide - reduced + 3 H+  (cytosol)

29. 2-octaprenyl-6-methoxyphenol hydroxylase (anaerobic) (OMPHHX3)
   3 H2O + Nicotinamide adenine dinucleotide + 2-Octaprenyl-6-methoxyphenol + 2 ATP → 2 ADP + Nicotinamide adenine dinucleotide - reduced + 2 Phosphate + 2-Octaprenyl-6-methoxy-1,4-benzoquinol + 3 H+  (cytosol)

30. 2-Octaprenylphenol hydroxylase (anaerobic) (OPHHX3)
   3 H2O + 2-Octaprenylphenol + 2 ATP + Nicotinamide adenine dinucleotide → 2 ADP + 2 Phosphate + Nicotinamide adenine dinucleotide - reduced + 2-Octaprenyl-6-hydroxyphenol + 3 H+  (cytosol)

31. Undecaprenyl diphosphate synthase (UDCPDPS), EC 2.5.1, 2.5.1.31, 2.5.1.
   8 Isopentenyl diphosphate + Farnesyl diphosphate → 8 Diphosphate + Undecaprenyl diphosphate  (cytosol)
   Genes: ECSF_0189

32. isopentenyl-diphosphate D-isomerase (IPDDI), EC 5.3.3.2
   Isopentenyl diphosphate ⇌ Dimethylallyl diphosphate  (cytosol)
   Genes: ECSF_2684

33. 1-hydroxy-2-methyl-2-(E)-butenyl 4-diphosphate reductase (ipdp) (IPDPS), EC 1.17.1.2
   1-hydroxy-2-methyl-2-(E)-butenyl 4-diphosphate + Nicotinamide adenine dinucleotide - reduced + H+ → H2O + Isopentenyl diphosphate + Nicotinamide adenine dinucleotide  (cytosol)
   Genes: ECSF_0030

34. 2C methyl D erythritol 2 4 cyclodiphosphate dehydratase (MECDPDH2)
   Nicotinamide adenine dinucleotide - reduced + 2-C-methyl-D-erythritol 2,4-cyclodiphosphate → H2O + Nicotinamide adenine dinucleotide + 1-hydroxy-2-methyl-2-(E)-butenyl 4-diphosphate  (cytosol)
   Genes: ECSF_2359

35. Pyridoxine 5'-phosphate synthase (PDX5PS)
   1-deoxy-D-xylulose 5-phosphate + O-Phospho-4-hydroxy-L-threonine + Nicotinamide adenine dinucleotide → CO2 + Phosphate + 2 H2O + Nicotinamide adenine dinucleotide - reduced + H+ + Pyridoxine 5'-phosphate  (cytosol)
   Genes: ECSF_0059 and ECSF_2403

36. pyridoxine 5'-phosphate oxidase (anaerboic (PDX5PO2)
   Pyridoxine 5'-phosphate + Nicotinamide adenine dinucleotide → Pyridoxal 5'-phosphate + Nicotinamide adenine dinucleotide - reduced + H+  (cytosol)

37. D-alanine transaminase (ALATA_D2)
   Pyridoxal 5'-phosphate + D-Alanine → Pyruvate + Pyridoxamine 5'-phosphate  (cytosol)
   Genes: ECSF_2389 or ECSF_0795

38. hypothetical enyme (HYPOE), EC 3.1.3.74
   H2O + Pyridoxamine 5'-phosphate → Phosphate + Pyridoxamine  (cytosol)

39. pyridoxamine kinase (PYDAMK), EC 2.7.1.35
   Pyridoxamine + ATP → H+ + ADP + Pyridoxamine 5'-phosphate  (cytosol)
   Genes: ECSF_2282

40. pyridoxamine 5'-phosphate oxidase (PYAM5PO), EC 1.4.3.5
   O2 + H2O + Pyridoxamine 5'-phosphate → Pyridoxal 5'-phosphate + Hydrogen peroxide + Ammonium  (cytosol)
   Genes: ECSF_1501

41. alanine transaminase (ALATA_L2)
   Pyridoxal 5'-phosphate + L-Alanine → Pyruvate + Pyridoxamine 5'-phosphate  (cytosol)
   Genes: ECSF_0795 or ECSF_2389

42. Pyridoxal 5-phosphate phosphatase (PYDXPP), EC 3.1.3.74
   Pyridoxal 5'-phosphate + H2O → Phosphate + Pyridoxal  (cytosol)
   Genes: ECSF_0407 or ECSF_3666 or ECSF_0692

43. pyridoxal kinase (PYDXK), EC 2.7.1.35
   ATP + Pyridoxal → Pyridoxal 5'-phosphate + ADP + H+  (cytosol)
   Genes: ECSF_1499 or ECSF_2282

44. pyridoxine 5'-phosphate oxidase (PDX5POi), EC 1.4.3.5
   O2 + Pyridoxine 5'-phosphate → Pyridoxal 5'-phosphate + Hydrogen peroxide  (cytosol)
   Genes: ECSF_1501

45. Pyridoxine 5-phosphate phosphatase (PDXPP), EC 3.1.3.74
   H2O + Pyridoxine 5'-phosphate → Pyridoxine + Phosphate  (cytosol)
   Genes: ECSF_0692

46. pyridoxine kinase (PYDXNK), EC 2.7.1.35
   Pyridoxine + ATP → ADP + Pyridoxine 5'-phosphate + H+  (cytosol)
   Genes: ECSF_2282

47. thiazole phosphate synthesis (THZPSN3)
   H+ + IscS with bound sulfur + dehydroglycine + Nicotinamide adenine dinucleotide phosphate - reduced + 1-deoxy-D-xylulose 5-phosphate + ATP → CO2 + IscS sulfur acceptor protein + 4-Methyl-5-(2-phosphoethyl)-thiazole + 2 H2O + Nicotinamide adenine dinucleotide phosphate + AMP + Diphosphate  (cytosol)
   Genes: ECSF_2374 and ECSF_3846 and ECSF_3843 and ECSF_0383 and ECSF_3845

48. thiamine-phosphate diphosphorylase (TMPPP), EC 2.5.1.3
   4-Methyl-5-(2-phosphoethyl)-thiazole + 2-Methyl-4-amino-5-hydroxymethylpyrimidine diphosphate + H+ → Diphosphate + Thiamin monophosphate  (cytosol)
   Genes: ECSF_3847

49. thiamine-phosphate kinase (TMPK), EC 2.7.4.16
   ATP + Thiamin monophosphate → ADP + Thiamine diphosphate  (cytosol)
   Genes: ECSF_0377

50. thiamin pyrophosphatase (TDP), EC 3.6.1, 3.6.1.-, 3.6.1.15
   H2O + Thiamine diphosphate → Phosphate + H+ + Thiamin monophosphate  (cytosol)
   Genes: ECSF_1034

51. ThDP adenylyl transferase (ThDPAT), EC 2.7.7
   ADP + H+ + Thiamine diphosphate → Phosphate + adenosine thiamine triphosphate  (cytosol)

52. ISC Cysteine desulfuration (ICYSDS)
   IscS sulfur acceptor protein + L-Cysteine → IscS with bound sulfur + L-Alanine  (cytosol)
   Genes: ECSF_2374

53. 8-amino-7-oxononanoate synthase (AOXSr2), EC 2.3.1.47
   L-Alanine + Pimeloyl-[acyl-carrier protein] → CO2 + 8-Amino-7-oxononanoate + acyl carrier protein  (cytosol)
   Genes: ECSF_0702

54. adenosylmethionine-8-amino-7-oxononanoate transaminase (AMAOTr), EC 2.6.1.62
   S-Adenosyl-L-methionine + 8-Amino-7-oxononanoate ⇌ 7,8-Diaminononanoate + S-Adenosyl-4-methylthio-2-oxobutanoate  (cytosol)
   Genes: ECSF_0700

55. dethiobiotin synthase (DBTS), EC 6.3.3.3
   7,8-Diaminononanoate + CO2 + ATP → ADP + Dethiobiotin + Phosphate + 3 H+  (cytosol)
   Genes: ECSF_0704

56. Biotin synthase (BTS5)
   [2Fe-2S] iron-sulfur cluster + S-Adenosyl-L-methionine + Dethiobiotin → Biotin + 5'-Deoxyadenosine + [2Fe-1S] desulfurated iron-sulfur cluster + L-Methionine + H+  (cytosol)
   Genes: ECSF_0701

57. ISC [2Fe-2S] regeneration (I2FE2SR)
   IscS with bound sulfur + IscU scaffold protein + [2Fe-1S] desulfurated iron-sulfur cluster → IscS sulfur acceptor protein + 4 H+ + IscU with bound [2Fe-2S] cluster  (cytosol)
   Genes: ECSF_2374 and ECSF_2373

58. ISC [2Fe-2S] Synthesis II (I2FE2SS2)
   2 IscS with bound sulfur + 2 Fe2+ + IscU with bound [2Fe-2S] cluster + Flavin adenine dinucleotide reduced → 2 IscS sulfur acceptor protein + Flavin adenine dinucleotide oxidized + IscU with two bound [2Fe-2S] clusters + 6 H+  (cytosol)
   Genes: ECSF_3645 and ECSF_2374 and ECSF_2373

59. ISC [4Fe-4S] Reduction (I4FE4SR)
   IscU with two bound [2Fe-2S] clusters + 2 H+ + Flavin adenine dinucleotide reduced → IscU with bound [4Fe-4S] cluster + Flavin adenine dinucleotide oxidized  (cytosol)
   Genes: ECSF_2373

60. ISC [4Fe-4S] Transfer (I4FE4ST)
   IscU with bound [4Fe-4S] cluster + 4 H+ → [4Fe-4S] iron-sulfur cluster + IscU scaffold protein  (cytosol)
   Genes: ECSF_2372 and ECSF_2373

61. iron-sulfur cluster damage (peroxide, spontaneous) (FESD1s)
   Hydrogen peroxide + 2 H+ + 2 [4Fe-4S] iron-sulfur cluster → 2 [3Fe-4S] damaged iron-sulfur cluster + 2 H2O + 2 Fe3+  (cytosol)
   Genes: none (spontaneous)

62. iron-sulfur cluster repair (FESR)
   [3Fe-4S] damaged iron-sulfur cluster + Fe2+ → [4Fe-4S] iron-sulfur cluster  (cytosol)
   Genes: ECSF_4103

63. iron-sulfur cluster damage (nitrous oxide, spontaneous) (FESD2s)
   2 Nitric oxide + 2 H+ + 2 [4Fe-4S] iron-sulfur cluster → 2 [3Fe-4S] damaged iron-sulfur cluster + Nitrous oxide + H2O + 2 Fe3+  (cytosol)
   Genes: none (spontaneous)

64. Fe(III) reduction (FE3Ri)
   Flavin adenine dinucleotide reduced + 2 Fe3+ → Flavin adenine dinucleotide oxidized + 2 Fe2+ + 2 H+  (cytosol)
   Genes: ECSF_3701

65. Ferrochelatase (FCLT), EC 4.99.1.1
   Protoporphyrin + Fe2+ → Protoheme + 2 H+  (cytosol)
   Genes: ECSF_0435

66. ISC [2Fe-2S] Synthesis (I2FE2SS)
   2 IscS with bound sulfur + IscU scaffold protein + 2 Fe2+ + Flavin adenine dinucleotide reduced → 2 IscS sulfur acceptor protein + Flavin adenine dinucleotide oxidized + 6 H+ + IscU with bound [2Fe-2S] cluster  (cytosol)
   Genes: ECSF_3645 and ECSF_2374 and ECSF_2373

67. ISC [2Fe-2S] Transfer (I2FE2ST)
   4 H+ + IscU with bound [2Fe-2S] cluster → IscU scaffold protein + [2Fe-2S] iron-sulfur cluster  (cytosol)
   Genes: ECSF_2372 and ECSF_2373

68. SUF [2Fe-2S] Synthesis (S2FE2SS)
   2 SufSE with bound sulfur + H2O + SufBCD scaffold complex + 2 Fe2+ + ATP + Flavin adenine dinucleotide reduced → 2 SufSE sulfur acceptor complex + ADP + Flavin adenine dinucleotide oxidized + SufBCD with bound [2Fe-2S] cluster + Phosphate + 7 H+  (cytosol)
   Genes: ECSF_3645 and ECSF_1543 and ECSF_1542 and ECSF_1541 and ECSF_1539 and ECSF_1540

69. SUF [2Fe-2S] Synthesis II (S2FE2SS2)
   H2O + SufBCD with bound [2Fe-2S] cluster + ATP + 2 SufSE with bound sulfur + Flavin adenine dinucleotide reduced + 2 Fe2+ → 2 SufSE sulfur acceptor complex + ADP + SufBCD with two bound [2Fe-2S] clusters + Flavin adenine dinucleotide oxidized + Phosphate + 7 H+  (cytosol)
   Genes: ECSF_3645 and ECSF_1543 and ECSF_1542 and ECSF_1541 and ECSF_1539 and ECSF_1540

70. SUF [4Fe-4S] Reduction (S4FE4SR)
   SufBCD with two bound [2Fe-2S] clusters + 2 H+ + Flavin adenine dinucleotide reduced → SufBCD with bound [4Fe-4S] cluster + Flavin adenine dinucleotide oxidized  (cytosol)
   Genes: ECSF_1543 and ECSF_1542 and ECSF_1541

71. SUF [4Fe-4S] Transfer (S4FE4ST)
   SufBCD with bound [4Fe-4S] cluster + 4 H+ → SufBCD scaffold complex + [4Fe-4S] iron-sulfur cluster  (cytosol)
   Genes: ECSF_1544 and ECSF_1543 and ECSF_1542 and ECSF_1541

72. Lipoate synthase (LIPOS)
   H+ + 2 S-Adenosyl-L-methionine + [4Fe-4S] iron-sulfur cluster + Nicotinamide adenine dinucleotide + octanoate (protein bound) → lipoate (protein bound) + 2 5'-Deoxyadenosine + [2Fe-2S] iron-sulfur cluster + Nicotinamide adenine dinucleotide - reduced + 2 L-Methionine + 2 Fe2+  (cytosol)
   Genes: ECSF_0567

73. 5'-deoxyadenosine nuclosidase (5DOAN)
   H2O + 5'-Deoxyadenosine → Adenine + 5'-deoxyribose  (cytosol)
   Genes: ECSF_0176

74. sirohydrochlorin ferrochelatase (SHCHF), EC 4.99.1.4
   sirohydrochlorin + Fe2+ → Siroheme + 3 H+  (cytosol)
   Genes: ECSF_3195

75. SUF [2Fe-2S] regeneration (S2FE2SR)
   H2O + SufBCD scaffold complex + ATP + SufSE with bound sulfur + [2Fe-1S] desulfurated iron-sulfur cluster → SufSE sulfur acceptor complex + ADP + SufBCD with bound [2Fe-2S] cluster + Phosphate + 5 H+  (cytosol)
   Genes: ECSF_1543 and ECSF_1542 and ECSF_1541 and ECSF_1539 and ECSF_1540

76. SUF [2Fe-2S] Transfer (S2FE2ST)
   SufBCD with bound [2Fe-2S] cluster + 4 H+ → [2Fe-2S] iron-sulfur cluster + SufBCD scaffold complex  (cytosol)
   Genes: ECSF_1544 and ECSF_1543 and ECSF_1542 and ECSF_1541

77. SUF Cysteine desulfuration (SCYSDS)
   SufSE sulfur acceptor complex + L-Cysteine → SufSE with bound sulfur + L-Alanine  (cytosol)
   Genes: ECSF_1539 and ECSF_1540

78. MoaD sulfuration (nadh, assumed) (MOADSUx)
   IscS with bound sulfur + MoaD Protein with bound AMP + Nicotinamide adenine dinucleotide - reduced → IscS sulfur acceptor protein + MoaD Protein with thiocarboxylate + AMP + Nicotinamide adenine dinucleotide  (cytosol)
   Genes: ECSF_2374 and ECSF_0710

79. molybdopterin synthase (MPTS)
   cyclic pyranopterin monophosphate + 2 MoaD Protein with thiocarboxylate + Cu2+ → 5 H+ + molybdopterin + 2 MoaD Protein with carboxylate  (cytosol)
   Genes: ECSF_0710 and ECSF_0711

80. molybdopterin synthase sulfurylase (MPTSS)
   H+ + MoaD Protein with carboxylate + ATP → MoaD Protein with bound AMP + Diphosphate  (cytosol)
   Genes: ECSF_0750

81. molybdopterin adenylyltransferase (MPTAT), EC 2.7.7.75
   molybdopterin + H+ + ATP → adenylated molybdopterin + Diphosphate  (cytosol)
   Genes: ECSF_0009

82. bis-molybdenum cofactor synthase (BMOCOS)
   adenylated molybdopterin + molybdenum cofactor → bis-molybdenum cofactor + AMP + Cu2+  (cytosol)
   Genes: ECSF_0751

83. bis-molybdopterin guanine dinucleotide synthase (single GDP) (BMOGDS1)
   GTP + bis-molybdenum cofactor + H+ → Diphosphate + bis-molybdopterin mono-guanine dinucleotide  (cytosol)
   Genes: ECSF_3709 or (ECSF_3709 and ECSF_3708)

84. bis-molybdopterin guanine dinucleotide synthase (BMOGDS2)
   GTP + bis-molybdopterin mono-guanine dinucleotide + H+ → Diphosphate + bis-molybdopterin guanine dinucleotide  (cytosol)
   Genes: ECSF_3709 or (ECSF_3709 and ECSF_3708)

85. tungsten bispterin cofactor synthase (BWCOS)
   adenylated molybdopterin + tungsten binding cofactor → AMP + Cu2+ + tungsten bispterin cofactor  (cytosol)
   Genes: ECSF_0751

86. tungsten bispterin guanine dinucleotide synthase (single GDP) (BWCOGDS1)
   GTP + H+ + tungsten bispterin cofactor → tungsten bispterin cofactor mono-guanine dinucleotide + Diphosphate  (cytosol)
   Genes: ECSF_3709 or (ECSF_3709 and ECSF_3708)

87. tungsten bispterin guanine dinucleotide synthase (BWCOGDS2)
   GTP + tungsten bispterin cofactor mono-guanine dinucleotide + H+ → tungsten bispterin cofactor guanine dinucleotide + Diphosphate  (cytosol)
   Genes: ECSF_3709 or (ECSF_3709 and ECSF_3708)

88. molybdenum cofactor synthase (MOCOS)
   adenylated molybdopterin + 2 H+ + Molybdate → Cu2+ + H2O + AMP + molybdenum cofactor  (cytosol)
   Genes: ECSF_0751

89. molybdopterin cytidine dinucleotide synthase (MOCDS)
   CTP + H+ + molybdenum cofactor → molybdopterin cytosine dinucleotide + Diphosphate  (cytosol)
   Genes: ECSF_2673

90. molybdopterin guanine dinucleotide synthase (MOGDS)
   GTP + H+ + molybdenum cofactor → molybdopterin guanine dinucleotide + Diphosphate  (cytosol)
   Genes: ECSF_3709 or (ECSF_3709 and ECSF_3708)

91. tungsten pterin cofactor synthase (WCOS)
   2 H+ + adenylated molybdopterin + tungstate → AMP + H2O + tungsten binding cofactor + Cu2+  (cytosol)
   Genes: ECSF_0751

92. thiazole phosphate synthesis (THZPSN)
   L-Cysteine + L-Tyrosine + ATP + 1-deoxy-D-xylulose 5-phosphate → L-Alanine + 4-Hydroxy-benzyl-alcohol + CO2 + H2O + 4-Methyl-5-(2-phosphoethyl)-thiazole + Diphosphate + AMP + H+  (cytosol)
   Genes: ECSF_2374 and ECSF_3846 and (ECSF_3843 and ECSF_3844) and ECSF_0383 and ECSF_3845

93. gamma-glutamylcysteine synthetase (GLUCYS), EC 6.3.2.2
   L-Cysteine + L-Glutamate + ATP → ADP + gamma-L-Glutamyl-L-cysteine + Phosphate + H+  (cytosol)
   Genes: ECSF_2486

94. glutathione synthetase (GTHS), EC 6.3.2.3
   gamma-L-Glutamyl-L-cysteine + ATP + Glycine → ADP + Phosphate + H+ + Reduced glutathione  (cytosol)
   Genes: ECSF_2746

95. formaldehyde glutathione ligase (spontaneous) (FALGTHLs), EC 4.4.1.22
   Formaldehyde + Reduced glutathione ⇌ hydroxymethylglutathione  (cytosol)
   Genes: none (spontaneous)

96. formaldehyde dehydrogenase (FALDH2), EC 1.1.1, 1.1.1.284
   hydroxymethylglutathione + Nicotinamide adenine dinucleotide ⇌ Nicotinamide adenine dinucleotide - reduced + S-Formylglutathione + H+  (cytosol)
   Genes: ECSF_0327

97. S-Formylglutathione hydralase (SFGTHi), EC 3.1.2.12
   H2O + S-Formylglutathione → H+ + Formate + Reduced glutathione  (cytosol)
   Genes: ECSF_2036 or ECSF_0326

98. glutathione oxidoreductase (GTHOr), EC 1.8.1.7
   Oxidized glutathione + Nicotinamide adenine dinucleotide phosphate - reduced + H+ ⇌ Nicotinamide adenine dinucleotide phosphate + 2 Reduced glutathione  (cytosol)
   Genes: ECSF_3320

99. Glutamyl-tRNA synthetase (GLUTRS), EC 6.1.1, 6.1.1.17, 6.1.1.24
   tRNA (Glu) + L-Glutamate + ATP → L-Glutamyl-tRNA(Glu) + Diphosphate + AMP  (cytosol)
   Genes: ECSF_2266

100. glutamyl-tRNA reductase (GLUTRR), EC 1.2.1.70
   L-Glutamyl-tRNA(Glu) + Nicotinamide adenine dinucleotide phosphate - reduced + H+ → tRNA (Glu) + L-Glutamate 1-semialdehyde + Nicotinamide adenine dinucleotide phosphate  (cytosol)
   Genes: ECSF_1186

101. glutamate-1-semialdehyde aminotransferase (G1SAT), EC 5.4.3.8
   L-Glutamate 1-semialdehyde ⇌ 5-Amino-4-oxopentanoate  (cytosol)
   Genes: ECSF_0171

102. porphobilinogen synthase (PPBNGS), EC 4.2.1.24
   2 5-Amino-4-oxopentanoate → Porphobilinogen + 2 H2O + H+  (cytosol)
   Genes: ECSF_0333

103. hydroxymethylbilane synthase (HMBS), EC 2.5.1.61, 4.3.1.8
   H2O + 4 Porphobilinogen → Hydroxymethylbilane + 4 Ammonium  (cytosol)
   Genes: ECSF_3643

104. uroporphyrinogen-III synthase (UPP3S), EC 4.2.1.75
   Hydroxymethylbilane → H2O + Uroporphyrinogen III  (cytosol)
   Genes: ECSF_3642

105. uroporphyrinogen methyltransferase (UPP3MT), EC 2.1.1.107
   Uroporphyrinogen III + 2 S-Adenosyl-L-methionine → dihydrosirohydrochlorin + 2 S-Adenosyl-L-homocysteine + H+  (cytosol)
   Genes: ECSF_3641 or ECSF_3195

106. sirohydrochlorin dehydrogenase (NAD) (SHCHD2), EC 1.3.1.76
   dihydrosirohydrochlorin + Nicotinamide adenine dinucleotide → sirohydrochlorin + Nicotinamide adenine dinucleotide - reduced + H+  (cytosol)
   Genes: ECSF_3195

107. Sirohydrochlorin cobaltochelatase (DSCLCOCH), EC 4.99.1.3
   dihydrosirohydrochlorin + Co2+ → Cobalt-precorrin-2 + 2 H+  (cytosol)
   Genes: ECSF_3195

108. uroporphyrinogen decarboxylase (uroporphyrinogen III) (UPPDC1), EC 4.1.1.37
   Uroporphyrinogen III + 4 H+ → 4 CO2 + Coproporphyrinogen III  (cytosol)
   Genes: ECSF_3851

109. coproporphyrinogen oxidase (O2 required) (CPPPGO), EC 1.3.3.3
   O2 + 2 H+ + Coproporphyrinogen III → 2 CO2 + Protoporphyrinogen IX + 2 H2O  (cytosol)
   Genes: ECSF_2297